Porphyrin and chlorophyll metabolism in Lacticaseibacillus rhamnosus
Subsystem of Lactobacillus rhamnosus strain Lrh10 (Tjmoutinho/Lactobacillus), a genome-scale metabolic model of Lacticaseibacillus rhamnosus. It holds 14 reactions and 3 genes.
The model file names no subsystems; reactions are grouped by the subsystem or pathway that their identifiers have in BiGG, VMH, KEGG or MetaCyc, so a group may be only a fragment of its pathway.

1. L-Glutamate:tRNA(Glu) ligase (AMP-forming) (rxn06937_c), EC 6.1.1.17, 6.1.1.24
   ATP + L-Glutamate + tRNA-Glu -> PPi + AMP + H+ + L-Glutamyl-tRNA-Glu  (cytosol)
   Genes: 47715_._170_._peg_._1584

2. Coproporphyrinogen:oxygen oxidoreductase(decarboxylating) (rxn02303_c), EC 1.3.3.3
   O2 + 2 H+ + CoproporphyrinogenIII <-> 2 H2O + 2 CO2 + ProtoporphyrinogenIX  (cytosol)
   Genes: 47715_._170_._peg_._2841

3. protoheme ferro-lyase (protoporphyrin-forming) (rxn00224_c), EC 4.99.1.1
   Protoporphyrin + Fe2+ <-> Heme + 2 H+  (cytosol)
   Genes: 47715_._170_._peg_._2364

4. Protoporphyrinogen-IX:oxygen oxidoreductase (rxn02304_c), EC 1.3.3.4
   6 H2O + 2 Protoporphyrin -> 3 O2 + 2 ProtoporphyrinogenIX  (cytosol)

5. Nicotinate-nucleotide:dimethylbenzimidazole phospho-D-ribosyltransferase (rxn02897_c), EC 2.4.2.21
   Nicotinate ribonucleotide + Dimethylbenzimidazole -> H+ + Niacin + alpha-Ribazole 5'-phosphate  (cytosol)

6. alpha-ribazole 5-phosphate phosphatase (rxn03150_c), EC 3.1.3.73
   H2O + alpha-Ribazole 5'-phosphate -> Phosphate + alpha-Ribazole  (cytosol)

7. Adenosylcobalamin 5'-phosphate synthase (rxn03538_c), EC 2.7.8.26
   alpha-Ribazole + Adenosylcobinamide-GDP -> H+ + GMP + Calomide  (cytosol)

8. ATP:cobinamide Cobeta-adenosyltransferase (rxn05029_c), EC 2.5.1.17
   ATP + H+ + Cobinamide -> Triphosphate + Adenosyl cobinamide  (cytosol)

9. Adenosyl cobinamide kinase (rxn03536_c), EC 2.7.1.156
   ATP + Adenosyl cobinamide -> ADP + H+ + Adenosyl cobinamide phosphate  (cytosol)

10. Adenosyl cobinamide phosphate guanyltransferase (rxn03537_c), EC 2.7.7.62
   GTP + Adenosyl cobinamide phosphate -> PPi + H+ + Adenosylcobinamide-GDP  (cytosol)

11. Uroporphyrinogen-III carboxy-lyase (rxn02288_c), EC 4.1.1.37
   4 CO2 + CoproporphyrinogenIII -> 4 H+ + UroporphyrinogenIII  (cytosol)

12. S-Adenosyl-L-methionine:uroporphyrin-III C-methyltransferase (rxn02287_c), EC 2.1.1.107
   2 S-Adenosyl-L-methionine + UroporphyrinogenIII -> 2 S-Adenosyl-homocysteine + H+ + Precorrin 2  (cytosol)

13. S-Adenosyl-L-methionine:uroporphyrin-III C-methyltransferase (rxn02774_c), EC 1.3.1.76
   NAD + Precorrin 2 -> NADH + 2 H+ + Sirohydrochlorin  (cytosol)

14. S-Adenosyl-L-methionine:uroporphyrin-III C-methyltransferase (rxn02056_c), EC 4.99.1.4
   Sirohydrochlorin + Fe2+ -> 2 H+ + Siroheme  (cytosol)